De Novo Triacylglycerol Biosynthesis TG(i-21:0/a-15:0/a-13:0) (PW166342)

Organism: Bos taurus
Category: Metabolic
Propagated by homology from PW042031

Summary
A triglyceride (TG, triacylglycerol, TAG, or triacylglyceride) is an ester derived from glycerol and three fatty acids. Triglycerides are the main constituents of body fat in humans and other animals, as well as vegetable fat. They are also present in the blood to enable the bidirectional transference of adipose fat and blood glucose from the liver, and are a major component of human skin oils. (Wikipedia) De novo biosynthesis of triglycerides is also known as the phosphatidic acid pathway, and it is mainly associated with the liver and adipose tissue. All membrane-localized enzymes are coloured dark green in the image. First, dihydroxyacetone phosphate (or glycerone phosphate) from glycolysis is used by the cytosolic enzyme glycerol-3-phosphate dehydrogenase [NAD(+)] to synthesize sn-glycerol 3-phosphate. Second, the mitochondrial outer membrane enzyme glycerol-3-phosphate acyltransferase esterifies an acyl-group to the sn-1 position of sn-glycerol 3-phosphate to form 1-acyl-sn-glycerol 3-phosphate (lysophosphatidic acid or LPA). The next three steps are localized to the endoplasmic reticulum membrane. The enzyme 1-acyl-sn-glycerol-3-phosphate acyltransferase converts LPA into phosphatidic acid (1,2-diacyl-sn-glycerol 3-phosphate) by esterifying an acyl-group to the sn-2 position of the glycerol backbone. Next, magnesium-dependent phosphatidate phosphatase catalyzes the conversion of phosphatidic acid into diacylglycerol. Last, the enzyme diacylglycerol O-acyltransferase synthesizes triacylglycerol from diacylglycerol and a fatty acyl-CoA.

Reactions among these elements
1. Dihydroxyacetone phosphate + NADH => Glycerol 3-phosphate + NAD; catalysed by Glycerol-3-phosphate dehydrogenase [NAD(+)], cytoplasmic (GPD1)
2. Isoheneicosanoyl-CoA + Glycerol 3-phosphate => Coenzyme A + LysoPA(i-21:0/0:0); catalysed by Glycerol-3-phosphate acyltransferase (GNPAT)
3. LysoPA(i-21:0/0:0) + Anteisopentadecanoyl-CoA => Coenzyme A + PA(i-21:0/a-15:0); catalysed by 1-Acyl-sn-glycerol-3-phosphate acyltransferase (AGPAT1)
4. PA(i-21:0/a-15:0) + Water => DG(i-21:0/a-15:0/0:0) + Phosphate; catalysed by Phosphatidate phosphatase
5. DG(i-21:0/a-15:0/0:0) + Anteisotridecanoyl-CoA => TG(i-21:0/a-15:0/a-13:0) + Coenzyme A; catalysed by Diacylglycerol O-acyltransferase

Proteins
Glycerol-3-phosphate dehydrogenase [NAD(+)], cytoplasmic (GPD1, Q5EA88)

Metabolites
Anteisopentadecanoyl-CoA; Anteisotridecanoyl-CoA; Coenzyme A; DG(i-21:0/a-15:0/0:0); Dihydroxyacetone phosphate; Glycerol 3-phosphate; Hydrogen Ion; Isoheneicosanoyl-CoA; LysoPA(i-21:0/0:0); NAD; NADH; PA(i-21:0/a-15:0); Phosphate; TG(i-21:0/a-15:0/a-13:0); Water